One subsystem of AGORA2 Salmonella enterica subsp enterica serovar Typhimurium str STm1, a genome-scale metabolic model of Salmonella enterica subsp enterica serovar Typhimurium str STm1, version 2.01: 441 reactions (part 1 of 2).

reaction | equation | compartment | EC | gene rule | PMID
(S)-propane-1,2-diol diffusion extracellular to periplasm | (S)-propane-1,2-diol [extracellular space] ⇌ (S)-propane-1,2-diol [periplasm] | several | - | - | -
S-Propane-1,2-diol facilitated transport, periplasmatic | (S)-propane-1,2-diol [periplasm] ⇌ (S)-propane-1,2-diol [cytosol] | several | - | - | -
1,5-Diaminopentane diffusion extracellular to periplasm | 1,5-Diaminopentane [extracellular space] ⇌ 1,5-Diaminopentane [periplasm] | several | - | - | -
Lysine/Cadaverine antiporter, periplasmatic | 1,5-Diaminopentane [cytosol] + H+ [periplasm] + L-lysine [periplasm] ⇌ 1,5-Diaminopentane [periplasm] + H+ [cytosol] + L-lysine [cytosol] | several | - | - | -
L-lysine reversible transport via proton symport, periplasmatic | H+ [periplasm] + L-lysine [periplasm] ⇌ H+ [cytosol] + L-lysine [cytosol] | several | - | - | -
L-lysine transport out via proton antiport (cytoplasm to extracellular), periplasmatic | H+ [periplasm] + L-lysine [cytosol] → H+ [cytosol] + L-lysine [periplasm] | several | - | - | -
L-lysine diffusion extracellular to periplasm | L-lysine [extracellular space] ⇌ L-lysine [periplasm] | several | - | - | -
1,5-Diaminopentane (cadaverine) export, periplasmatic | 1,5-Diaminopentane [cytosol] → 1,5-Diaminopentane [periplasm] | several | - | - | -
2-Dehydro-3-deoxy-D-gluconate diffusion extracellular to periplasm | 2-Dehydro-3-deoxy-D-gluconate [extracellular space] ⇌ 2-Dehydro-3-deoxy-D-gluconate [periplasm] | several | - | - | -
2-dehydro-3-deoxy-D-gluconate transport via proton symport, reversible, periplasmatic | 2-Dehydro-3-deoxy-D-gluconate [periplasm] + H+ [periplasm] ⇌ 2-Dehydro-3-deoxy-D-gluconate [cytosol] + H+ [cytosol] | several | - | - | -
2-Demethylmenaquinone 8 diffusion extracellular to periplasm | 2-Demethylmenaquinone 8 [extracellular space] ⇌ 2-Demethylmenaquinone 8 [periplasm] | several | - | - | -
2-Demethylmenaquinone 8 uptake via ABC transporter, periplasmatic | 2-Demethylmenaquinone 8 [periplasm] + ATP [cytosol] + H2O [cytosol] → 2-Demethylmenaquinone 8 [cytosol] + ADP [cytosol] + H+ [cytosol] + phosphate [cytosol] | several | - | - | -
(3,4-dihydroxyphenyl)acetate diffusion extracellular to periplasm | (3,4-dihydroxyphenyl)acetate [extracellular space] ⇌ (3,4-dihydroxyphenyl)acetate [periplasm] | several | - | - | -
(3,4-dihydroxyphenyl)acetate transport in via proton symport reversible, periplasmatic | (3,4-dihydroxyphenyl)acetate [periplasm] + H+ [periplasm] ⇌ (3,4-dihydroxyphenyl)acetate [cytosol] + H+ [cytosol] | several | - | - | -
L-dopa diffusion extracellular to periplasm | L-dopa [extracellular space] ⇌ L-dopa [periplasm] | several | - | - | -
L-Dopa/Dopamine antiport, periplasmatic | L-dopa [periplasm] + Dopamine [cytosol] ⇌ L-dopa [cytosol] + Dopamine [periplasm] | several | - | - | -
Dopamine diffusion extracellular to periplasm | Dopamine [extracellular space] ⇌ Dopamine [periplasm] | several | - | - | -
3-Hydroxyphenylacetate diffusion extracellular to periplasm | 3-Hydroxyphenylacetate [extracellular space] ⇌ 3-Hydroxyphenylacetate [periplasm] | several | - | - | -
3-Hydroxyphenylacetate transport in via proton symport reversible, periplasmatic | 3-Hydroxyphenylacetate [periplasm] + H+ [periplasm] ⇌ 3-Hydroxyphenylacetate [cytosol] + H+ [cytosol] | several | - | - | -
4-Aminobutanoate diffusion extracellular to periplasm | 4-Aminobutanoate [extracellular space] ⇌ 4-Aminobutanoate [periplasm] | several | - | - | -
Transport of 4-Aminobutyrate  via Proton Symport, Reversible, periplasmatic | 4-Aminobutanoate [periplasm] + H+ [periplasm] ⇌ 4-Aminobutanoate [cytosol] + H+ [cytosol] | several | - | - | -
(4-hydroxyphenyl)acetaldehyde diffusion extracellular to periplasm | (4-hydroxyphenyl)acetaldehyde [extracellular space] ⇌ (4-hydroxyphenyl)acetaldehyde [periplasm] | several | - | - | -
(4-hydroxyphenyl)acetaldehyde transport in via proton symport reversible, periplasmatic | (4-hydroxyphenyl)acetaldehyde [periplasm] + H+ [periplasm] ⇌ (4-hydroxyphenyl)acetaldehyde [cytosol] + H+ [cytosol] | several | - | - | -
5-aminosalicylic acid (Mesalamine) diffusion extracellular to periplasm | 5-Aminosalicylic Acid (Mesalamine) [extracellular space] ⇌ 5-Aminosalicylic Acid (Mesalamine) [periplasm] | several | - | - | -
5-aminosalicylic acid permease, periplasmatic | 5-Aminosalicylic Acid (Mesalamine) [periplasm] ⇌ 5-Aminosalicylic Acid (Mesalamine) [cytosol] | several | - | - | -
5-Fluorouracil diffusion extracellular to periplasm | 5-Fluorouracil [extracellular space] ⇌ 5-Fluorouracil [periplasm] | several | - | - | -
5-Fluorouracil transport via Faciliated Diffusion, periplasmatic | 5-Fluorouracil [periplasm] ⇌ 5-Fluorouracil [cytosol] | several | - | - | -
7-Aminoclonazepam diffusion extracellular to periplasm | 7-Aminoclonazepam [extracellular space] ⇌ 7-Aminoclonazepam [periplasm] | several | - | - | -
N-Acetyl-5-Aminosalicylic Acid permease, periplasmatic | N-Acetyl-5-Aminosalicylic Acid [cytosol] ⇌ N-Acetyl-5-Aminosalicylic Acid [periplasm] | several | - | - | -
N-Acetyl-5-Aminosalicylic Acid diffusion extracellular to periplasm | N-Acetyl-5-Aminosalicylic Acid [extracellular space] ⇌ N-Acetyl-5-Aminosalicylic Acid [periplasm] | several | - | - | -
acetaldehyde diffusion extracellular to periplasm | Acetaldehyde [extracellular space] ⇌ Acetaldehyde [periplasm] | several | - | - | -
Acetaldehyde Reversible Transport, periplasmatic | Acetaldehyde [periplasm] ⇌ Acetaldehyde [cytosol] | several | - | - | -
N-acetyl-D-glucosamine diffusion extracellular to periplasm | N-acetyl-D-glucosamine [extracellular space] ⇌ N-acetyl-D-glucosamine [periplasm] | several | - | - | -
N-acetylglucosamine transport via proton symport irreversible, periplasmatic | N-acetyl-D-glucosamine [periplasm] + H+ [periplasm] → N-acetyl-D-glucosamine [cytosol] + H+ [cytosol] | several | - | - | -
N-Acetyl-D-glucosamine transport via PEP:Pyr PTS, periplasmatic | N-acetyl-D-glucosamine [periplasm] + Phosphoenolpyruvate [cytosol] → N-acetyl-D-glucosamine 6-phosphate(2-) [cytosol] + Pyruvate [cytosol] | several | - | - | -
Transport of Pyruvate Reversible via Proton Symport, periplasmatic | H+ [periplasm] + Pyruvate [periplasm] ⇌ H+ [cytosol] + Pyruvate [cytosol] | several | - | - | -
N-Acetylisoniazid permease, periplasmatic | N-Acetylisoniazid [cytosol] ⇌ N-Acetylisoniazid [periplasm] | several | - | - | -
N-Acetylisoniazid diffusion extracellular to periplasm | N-Acetylisoniazid [extracellular space] ⇌ N-Acetylisoniazid [periplasm] | several | - | - | -
N-acetylneuraminate diffusion extracellular to periplasm | N-acetylneuraminate [extracellular space] ⇌ N-acetylneuraminate [periplasm] | several | - | - | -
N-acetylneuraminic acid uptake via ABC transporter, periplasmatic | N-acetylneuraminate [periplasm] + ATP [cytosol] + H2O [cytosol] → N-acetylneuraminate [cytosol] + ADP [cytosol] + H+ [cytosol] + phosphate [cytosol] | several | - | - | -
acetate diffusion extracellular to periplasm | Acetate [extracellular space] ⇌ Acetate [periplasm] | several | - | - | -
acetate transporter, periplasmatic | Acetate [periplasm] ⇌ Acetate [cytosol] | several | - | - | -
Adenine diffusion extracellular to periplasm | Adenine [extracellular space] ⇌ Adenine [periplasm] | several | - | - | -
Adenosine diffusion extracellular to periplasm | Adenosine [extracellular space] ⇌ Adenosine [periplasm] | several | - | - | -
Adenosine Transport Cnt3, periplasmatic | Adenosine [periplasm] + H+ [periplasm] ⇌ Adenosine [cytosol] + H+ [cytosol] | several | - | - | -
Adenosylcobalamin diffusion extracellular to periplasm | Adenosylcobalamin [extracellular space] ⇌ Adenosylcobalamin [periplasm] | several | - | - | -
Adenosylcobalamin transport via ABC system, periplasmatic | Adenosylcobalamin [periplasm] + ATP [cytosol] + H2O [cytosol] → Adenosylcobalamin [cytosol] + ADP [cytosol] + H+ [cytosol] + phosphate [cytosol] | several | - | - | -
Release of B12 by SIMPle Diffusion, periplasmatic | Adenosylcobalamin [cytosol] → Adenosylcobalamin [periplasm] | several | - | - | -
2-Oxoglutarate diffusion extracellular to periplasm | 2-Oxoglutarate [extracellular space] ⇌ 2-Oxoglutarate [periplasm] | several | - | - | -
2-oxoglutarate reversible transport via symport, periplasmatic | 2-Oxoglutarate [periplasm] + H+ [periplasm] ⇌ 2-Oxoglutarate [cytosol] + H+ [cytosol] | several | - | - | -
L-alanyl-L-aspartate diffusion extracellular to periplasm | L-alanyl-L-aspartate [extracellular space] ⇌ L-alanyl-L-aspartate [periplasm] | several | - | - | -
L-alanyl-L-aspartate transport via ABC system, periplasmatic | L-alanyl-L-aspartate [periplasm] + ATP [cytosol] + H2O [cytosol] → ADP [cytosol] + L-alanyl-L-aspartate [cytosol] + H+ [cytosol] + phosphate [cytosol] | several | - | - | -
L-alanyl-L-glutamine diffusion extracellular to periplasm | L-alanyl-L-glutamine [extracellular space] ⇌ L-alanyl-L-glutamine [periplasm] | several | - | - | -
L-alanyl-L-glutamine transport via ABC system, periplasmatic | L-alanyl-L-glutamine [periplasm] + ATP [cytosol] + H2O [cytosol] → ADP [cytosol] + L-alanyl-L-glutamine [cytosol] + H+ [cytosol] + phosphate [cytosol] | several | - | - | -
L-alanyl-L-glutamate diffusion extracellular to periplasm | L-alanyl-L-glutamate [extracellular space] ⇌ L-alanyl-L-glutamate [periplasm] | several | - | - | -
L-alanyl-L-glutamate transport via ABC system, periplasmatic | L-alanyl-L-glutamate [periplasm] + ATP [cytosol] + H2O [cytosol] → ADP [cytosol] + L-alanyl-L-glutamate [cytosol] + H+ [cytosol] + phosphate [cytosol] | several | - | - | -
L-alanylglycine diffusion extracellular to periplasm | L-alanylglycine [extracellular space] ⇌ L-alanylglycine [periplasm] | several | - | - | -
L-alanylglycine transport via ABC system, periplasmatic | L-alanylglycine [periplasm] + ATP [cytosol] + H2O [cytosol] → ADP [cytosol] + L-alanylglycine [cytosol] + H+ [cytosol] + phosphate [cytosol] | several | - | - | -
L-alanyl-L-histidine diffusion extracellular to periplasm | L-alanyl-L-histidine [extracellular space] ⇌ L-alanyl-L-histidine [periplasm] | several | - | - | -
L-alanyl-L-histidine transport via ABC system, periplasmatic | L-alanyl-L-histidine [periplasm] + ATP [cytosol] + H2O [cytosol] → ADP [cytosol] + L-alanyl-L-histidine [cytosol] + H+ [cytosol] + phosphate [cytosol] | several | - | - | -
L-alanyl-L-leucine diffusion extracellular to periplasm | L-alanyl-L-leucine [extracellular space] ⇌ L-alanyl-L-leucine [periplasm] | several | - | - | -
L-alanyl-L-leucine transport via ABC system, periplasmatic | L-alanyl-L-leucine [periplasm] + ATP [cytosol] + H2O [cytosol] → ADP [cytosol] + L-alanyl-L-leucine [cytosol] + H+ [cytosol] + phosphate [cytosol] | several | - | - | -
L-alanyl-L-threonine diffusion extracellular to periplasm | L-alanyl-L-threonine [extracellular space] ⇌ L-alanyl-L-threonine [periplasm] | several | - | - | -
L-alanyl-L-threonine transport via ABC system, periplasmatic | L-alanyl-L-threonine [periplasm] + ATP [cytosol] + H2O [cytosol] → ADP [cytosol] + L-alanyl-L-threonine [cytosol] + H+ [cytosol] + phosphate [cytosol] | several | - | - | -
D-alanine diffusion extracellular to periplasm | D-alanine [extracellular space] ⇌ D-alanine [periplasm] | several | - | - | -
D-Alanine Transport via Proton Symport, periplasmatic | D-alanine [periplasm] + H+ [periplasm] ⇌ D-alanine [cytosol] + H+ [cytosol] | several | - | - | -
L-alanine diffusion extracellular to periplasm | L-alanine [extracellular space] ⇌ L-alanine [periplasm] | several | - | - | -
Transport of Alanine via Pat4, periplasmatic | L-alanine [periplasm] ⇌ L-alanine [cytosol] | several | - | - | -
L-alanine transport in via proton symport, periplasmatic | L-alanine [periplasm] + H+ [periplasm] → L-alanine [cytosol] + H+ [cytosol] | several | - | - | -
Allantoin diffusion extracellular to periplasm | Allantoin [extracellular space] ⇌ Allantoin [periplasm] | several | - | - | -
Allatoin transport in via proton symport, periplasmatic | Allantoin [periplasm] + H+ [periplasm] ⇌ Allantoin [cytosol] + H+ [cytosol] | several | - | - | -
7-Amino Nitrozepam diffusion extracellular to periplasm | 7-Amino Nitrozepam [extracellular space] ⇌ 7-Amino Nitrozepam [periplasm] | several | - | - | -
Arabinotriose diffusion extracellular to periplasm | Arabinotriose [extracellular space] ⇌ Arabinotriose [periplasm] | several | - | - | -
L-arabinose diffusion extracellular to periplasm | L-arabinose [extracellular space] ⇌ L-arabinose [periplasm] | several | - | - | -
L-arabinose transport via ABC system, periplasmatic | L-arabinose [periplasm] + ATP [cytosol] + H2O [cytosol] → ADP [cytosol] + L-arabinose [cytosol] + H+ [cytosol] + phosphate [cytosol] | several | 3.6.3.17 | - | -
Arbutin diffusion extracellular to periplasm | Arbutin [extracellular space] ⇌ Arbutin [periplasm] | several | - | - | -
arbutin transport via PEP:Pyr PTS, periplasmatic | Arbutin [periplasm] + Phosphoenolpyruvate [cytosol] → Arbutin 6-phosphate [cytosol] + Pyruvate [cytosol] | several | - | - | -
L-arginine diffusion extracellular to periplasm | L-arginine [extracellular space] ⇌ L-arginine [periplasm] | several | - | - | -
Y+Lat2 Utilized Transport, periplasmatic | L-arginine [periplasm] + Ornithine [cytosol] ⇌ L-arginine [cytosol] + Ornithine [periplasm] | several | - | - | -
ornithine transport via ABC system, periplasmatic | ATP [cytosol] + H2O [cytosol] + Ornithine [periplasm] → ADP [cytosol] + H+ [cytosol] + Ornithine [cytosol] + phosphate [cytosol] | several | 3.6.3.21 | - | -
orntithine reversible transport in via proton symport, periplasmatic | H+ [periplasm] + Ornithine [periplasm] ⇌ H+ [cytosol] + Ornithine [cytosol] | several | - | - | -
putrescine/ornithine antiporter, periplasmatic | Ornithine [cytosol] + Putrescine [periplasm] ⇌ Ornithine [periplasm] + Putrescine [cytosol] | several | - | - | -
Ornithine diffusion extracellular to periplasm | Ornithine [extracellular space] ⇌ Ornithine [periplasm] | several | - | - | -
L-aspartate diffusion extracellular to periplasm | L-aspartate [extracellular space] ⇌ L-aspartate [periplasm] | several | - | - | -
L-aspartate transport via ABC system, periplasmatic | L-aspartate [periplasm] + ATP [cytosol] + H2O [cytosol] → ADP [cytosol] + L-aspartate [cytosol] + H+ [cytosol] + phosphate [cytosol] | several | 3.6.3.21 | - | -
Aspartate transport via proton symport (2 H) irreversible, periplasmatic | L-aspartate [periplasm] + 2 H+ [periplasm] → L-aspartate [cytosol] + 2 H+ [cytosol] | several | - | - | -
L-asparate transport via proton symport (3 H), periplasmatic | L-aspartate [periplasm] + 3 H+ [periplasm] → L-aspartate [cytosol] + 3 H+ [cytosol] | several | - | - | -
(R)-3-hydroxybutyrate diffusion extracellular to periplasm | (R)-3-hydroxybutyrate [extracellular space] ⇌ (R)-3-hydroxybutyrate [periplasm] | several | - | - | -
Transport of (R)-3-hydroxybutanoate [extraorganism-cytosol](passive), periplasmatic | (R)-3-hydroxybutyrate [periplasm] ⇌ (R)-3-hydroxybutyrate [cytosol] | several | - | - | -
Benzamide transport via proton symport, periplasm | Benzamide [periplasm] + H+ [periplasm] ⇌ Benzamide [cytosol] + H+ [cytosol] | several | - | - | -
beta-glucuronidase reaction product export Benzoate, periplasmatic | benzoate [cytosol] → benzoate [periplasm] | several | - | - | -
benzoate diffusion extracellular to periplasm | benzoate [extracellular space] ⇌ benzoate [periplasm] | several | - | - | -
chenodeoxycholate diffusion extracellular to periplasm | chenodeoxycholate [extracellular space] ⇌ chenodeoxycholate [periplasm] | several | - | - | -
calcium(2+) diffusion extracellular to periplasm | calcium(2+) [extracellular space] ⇌ calcium(2+) [periplasm] | several | 3.6.3.8 | - | -
Calcium transport via proton antiport, irreversible, periplasmatic | calcium(2+) [periplasm] + H+ [cytosol] → calcium(2+) [cytosol] + H+ [periplasm] | several | - | - | -
Cob(I)alamin diffusion extracellular to periplasm | Cob(I)alamin [extracellular space] ⇌ Cob(I)alamin [periplasm] | several | - | - | -
Cob(1)alamin transport via ABC system, periplasmatic | ATP [cytosol] + Cob(I)alamin [periplasm] + H2O [cytosol] → ADP [cytosol] + Cob(I)alamin [cytosol] + H+ [cytosol] + phosphate [cytosol] | several | 3.6.3.33 | - | -
Cobalamin secretion, periplasmatic | Cob(I)alamin [cytosol] → Cob(I)alamin [periplasm] | several | - | - | -
Cob(II)alamin diffusion extracellular to periplasm | Cob(II)alamin [extracellular space] ⇌ Cob(II)alamin [periplasm] | several | - | - | -
Cob(II)alamin transport via ABC system, periplasmatic | ATP [cytosol] + Cob(II)alamin [periplasm] + H2O [cytosol] → ADP [cytosol] + Cob(II)alamin [cytosol] + H+ [cytosol] + phosphate [cytosol] | several | - | - | -
cadmium transport out via ABC system, periplasmatic | ATP [cytosol] + Cadmium [cytosol] + H2O [cytosol] → ADP [cytosol] + Cadmium [periplasm] + H+ [cytosol] + phosphate [cytosol] | several | - | - | -
Cadmium diffusion extracellular to periplasm | Cadmium [extracellular space] ⇌ Cadmium [periplasm] | several | - | - | -
L-cysteinylglycine diffusion extracellular to periplasm | L-cysteinylglycine [extracellular space] ⇌ L-cysteinylglycine [periplasm] | several | - | - | -
L-cysteinylglycine transport via ABC system, periplasmatic | ATP [cytosol] + L-cysteinylglycine [periplasm] + H2O [cytosol] → ADP [cytosol] + L-cysteinylglycine [cytosol] + H+ [cytosol] + phosphate [cytosol] | several | - | - | -
Chloramphenicol diffusion extracellular to periplasm | Chloramphenicol [extracellular space] ⇌ Chloramphenicol [periplasm] | several | - | - | -
Cholate diffusion extracellular to periplasm | Cholate [extracellular space] ⇌ Cholate [periplasm] | several | - | - | -
Citrate diffusion extracellular to periplasm | Citrate [extracellular space] ⇌ Citrate [periplasm] | several | - | - | -
citrate transport in via proton symport, periplasmatic | Citrate [periplasm] + H+ [periplasm] → Citrate [cytosol] + H+ [cytosol] | several | - | - | -
Citrate transport via succinate antiport, periplasmatic | Citrate [periplasm] + Succinate [cytosol] ⇌ Citrate [cytosol] + Succinate [periplasm] | several | - | - | -
succinate transport via proton symport (2 H), periplasmatic | 2 H+ [periplasm] + Succinate [periplasm] → 2 H+ [cytosol] + Succinate [cytosol] | several | - | - | -
Succinate transport via diffusion, periplasmatic | Succinate [cytosol] ⇌ Succinate [periplasm] | several | - | - | -
Succintate transport via proton symport (3 H), periplasmatic | 3 H+ [periplasm] + Succinate [periplasm] → 3 H+ [cytosol] + Succinate [cytosol] | several | - | - | -
Succinate diffusion extracellular to periplasm | Succinate [extracellular space] ⇌ Succinate [periplasm] | several | - | - | -
Chloride diffusion extracellular to periplasm | Chloride [extracellular space] ⇌ Chloride [periplasm] | several | - | - | -
Major Facilitator(MFS) TCDB:2.A.1.14.6, periplasmatic | Chloride [periplasm] ⇌ Chloride [cytosol] | several | - | - | -
carbon dioxide diffusion extracellular to periplasm | CO2 [extracellular space] ⇌ CO2 [periplasm] | several | - | - | -
CO2 Transporter via Diffusion, periplasmatic | CO2 [periplasm] ⇌ CO2 [cytosol] | several | - | - | -
Co2+ diffusion extracellular to periplasm | Co2+ [extracellular space] ⇌ Co2+ [periplasm] | several | - | - | -
cobalt transport in/out via permease (no H+), periplasmatic | Co2+ [cytosol] ⇌ Co2+ [periplasm] | several | - | - | -
L-Carnitine diffusion extracellular to periplasm | L-Carnitine [extracellular space] ⇌ L-Carnitine [periplasm] | several | - | - | -
Carnitine/butyrobetaine antiporter, periplasmatic | L-Carnitine [periplasm] + gamma-butyrobetaine [cytosol] ⇌ L-Carnitine [cytosol] + gamma-butyrobetaine [periplasm] | several | - | - | -
gamma-butyrobetaine diffusion extracellular to periplasm | gamma-butyrobetaine [extracellular space] ⇌ gamma-butyrobetaine [periplasm] | several | - | - | -
cytosine diffusion extracellular to periplasm | cytosine [extracellular space] ⇌ cytosine [periplasm] | several | - | - | -
cytosine transport in via proton symport, periplasmatic | cytosine [periplasm] + H+ [periplasm] → cytosine [cytosol] + H+ [cytosol] | several | - | - | -
crotonobetaine diffusion extracellular to periplasm | crotonobetaine [extracellular space] ⇌ crotonobetaine [periplasm] | several | - | - | -
Crotonobetaine transport, periplasmatic | crotonobetaine [cytosol] → crotonobetaine [periplasm] | several | - | - | -
Cu2+ diffusion extracellular to periplasm | Cu2+ [extracellular space] ⇌ Cu2+ [periplasm] | several | - | - | -
Copper transport via ABC system, periplasmatic | ATP [cytosol] + Cu2+ [periplasm] + H2O [cytosol] → ADP [cytosol] + Cu2+ [cytosol] + H+ [cytosol] + phosphate [cytosol] | several | - | - | -
Copper export via ATPase, periplasmatic | ATP [cytosol] + Cu2+ [cytosol] + H2O [cytosol] → ADP [cytosol] + Cu2+ [periplasm] + H+ [cytosol] + phosphate [cytosol] | several | - | - | -
L-cysteine diffusion extracellular to periplasm | L-cysteine [extracellular space] ⇌ L-cysteine [periplasm] | several | - | - | -
L-cysteine reversible transport via proton symport, periplasmatic | L-cysteine [periplasm] + H+ [periplasm] ⇌ L-cysteine [cytosol] + H+ [cytosol] | several | - | - | -
Cytidine diffusion extracellular to periplasm | Cytidine [extracellular space] ⇌ Cytidine [periplasm] | several | - | - | -
Cytidine Transport in via Proton Symport, Reversible, periplasmatic | Cytidine [periplasm] + H+ [periplasm] ⇌ Cytidine [cytosol] + H+ [cytosol] | several | - | - | -
Clonazepam diffusion extracellular to periplasm | Clonazepam [extracellular space] ⇌ Clonazepam [periplasm] | several | - | - | -
2-deoxyadenosine diffusion extracellular to periplasm | 2-deoxyadenosine [extracellular space] ⇌ 2-deoxyadenosine [periplasm] | several | - | - | -
deoxyadenosine transport in via proton symport reversible, periplasmatic | 2-deoxyadenosine [periplasm] + H+ [periplasm] ⇌ 2-deoxyadenosine [cytosol] + H+ [cytosol] | several | - | - | -
deoxycholic acid diffusion extracellular to periplasm | deoxycholic acid [extracellular space] ⇌ deoxycholic acid [periplasm] | several | - | - | -
Deoxycytidine diffusion extracellular to periplasm | Deoxycytidine [extracellular space] ⇌ Deoxycytidine [periplasm] | several | - | - | -
deoxycytidine transport in via proton symport reversible, periplasmatic | Deoxycytidine [periplasm] + H+ [periplasm] ⇌ Deoxycytidine [cytosol] + H+ [cytosol] | several | - | - | -
Gemcitabine diffusion extracellular to periplasm | Gemcitabine [extracellular space] ⇌ Gemcitabine [periplasm] | several | - | - | -
Cytidine Deaminase (Gemcitabine), periplasmatic | Gemcitabine + H2O + H+ → 2,2-Difluorodeoxyuridine + Ammonium | periplasm | - | - | -
2,2-Difluorodeoxyuridine diffusion extracellular to periplasm | 2,2-Difluorodeoxyuridine [extracellular space] ⇌ 2,2-Difluorodeoxyuridine [periplasm] | several | - | - | -
glycochenodeoxycholate diffusion extracellular to periplasm | glycochenodeoxycholate [extracellular space] ⇌ glycochenodeoxycholate [periplasm] | several | - | - | -
Deoxyguanosine diffusion extracellular to periplasm | Deoxyguanosine [extracellular space] ⇌ Deoxyguanosine [periplasm] | several | - | - | -
deoxyguanosine transport in via proton symport, periplasmatic | Deoxyguanosine [periplasm] + H+ [periplasm] → Deoxyguanosine [cytosol] + H+ [cytosol] | several | - | - | -
Deoxyinosine diffusion extracellular to periplasm | Deoxyinosine [extracellular space] ⇌ Deoxyinosine [periplasm] | several | - | - | -
deoxyinosine transport in via proton symport, periplasmatic | Deoxyinosine [periplasm] + H+ [periplasm] → Deoxyinosine [cytosol] + H+ [cytosol] | several | - | - | -
Dimethyl sulfoxide diffusion extracellular to periplasm | Dimethyl sulfoxide [extracellular space] ⇌ Dimethyl sulfoxide [periplasm] | several | - | - | -
Dimethyl sulfide diffusion extracellular to periplasm | Dimethyl sulfide [extracellular space] ⇌ Dimethyl sulfide [periplasm] | several | - | - | -
2-deoxy-D-ribose diffusion extracellular to periplasm | 2-deoxy-D-ribose [extracellular space] ⇌ 2-deoxy-D-ribose [periplasm] | several | - | - | -
Deoxyribose transport via ABC system, periplasmatic | ATP [cytosol] + 2-deoxy-D-ribose [periplasm] + H2O [cytosol] → ADP [cytosol] + 2-deoxy-D-ribose [cytosol] + H+ [cytosol] + phosphate [cytosol] | several | - | - | -
Deoxyuridine diffusion extracellular to periplasm | Deoxyuridine [extracellular space] ⇌ Deoxyuridine [periplasm] | several | - | - | -
deoxyuridine transport in via proton symport, periplasmatic | Deoxyuridine [periplasm] + H+ [periplasm] → Deoxyuridine [cytosol] + H+ [cytosol] | several | - | - | -
etha[c] diffusion extracellular to periplasm | Ethanolamine [extracellular space] ⇌ Ethanolamine [periplasm] | several | - | - | -
Ethanolamine transport in via proton symport, periplasmatic | Ethanolamine [periplasm] + H+ [periplasm] → Ethanolamine [cytosol] + H+ [cytosol] | several | - | - | -
ethanol diffusion extracellular to periplasm | Ethanol [extracellular space] ⇌ Ethanol [periplasm] | several | - | - | -
ethanol reversible transport via proton symport, periplasmatic | Ethanol [periplasm] + H+ [periplasm] ⇌ Ethanol [cytosol] + H+ [cytosol] | several | - | - | -
5-Fluorocytosine diffusion extracellular to periplasm | 5-Fluorocytosine [extracellular space] ⇌ 5-Fluorocytosine [periplasm] | several | - | - | -
5-fluorocytosine transport via Faciliated Diffusion, periplasmatic | 5-Fluorocytosine [periplasm] ⇌ 5-Fluorocytosine [cytosol] | several | - | - | -
Fe2+ diffusion extracellular to periplasm | Fe2+ [extracellular space] ⇌ Fe2+ [periplasm] | several | - | - | -
iron (II) transport via ABC system, periplasmatic | ATP [cytosol] + Fe2+ [periplasm] + H2O [cytosol] → ADP [cytosol] + Fe2+ [cytosol] + H+ [cytosol] + phosphate [cytosol] | several | - | - | -
Fe3+ diffusion extracellular to periplasm | Fe3+ [extracellular space] ⇌ Fe3+ [periplasm] | several | - | - | -
iron (III) transport via ABC system, periplasmatic | ATP [cytosol] + Fe3+ [periplasm] + H2O [cytosol] → ADP [cytosol] + Fe3+ [cytosol] + H+ [cytosol] + phosphate [cytosol] | several | 3.6.3.30 | - | -
Ferrichrome diffusion extracellular to periplasm | Ferrichrome [extracellular space] ⇌ Ferrichrome [periplasm] | several | - | - | -
Ferrichrome transport via ABC module, periplasmatic | ATP [cytosol] + Ferrichrome [periplasm] + H2O [cytosol] → ADP [cytosol] + Ferrichrome [cytosol] + H+ [cytosol] + phosphate [cytosol] | several | 3.6.3.34 | - | -
Formate diffusion extracellular to periplasm | Formate [extracellular space] ⇌ Formate [periplasm] | several | - | - | -
formate transport in via proton symport, periplasmatic | Formate [periplasm] + H+ [periplasm] ⇌ Formate [cytosol] + H+ [cytosol] | several | - | - | -
D-Fructose diffusion extracellular to periplasm | D-Fructose [extracellular space] ⇌ D-Fructose [periplasm] | several | - | - | -
D-fructose transport via PEP:Pyr PTS, periplasmatic | D-Fructose [periplasm] + Phosphoenolpyruvate [cytosol] → D-Fructose 1-phosphate [cytosol] + Pyruvate [cytosol] | several | - | - | -
L-Fucose 1-phosphate diffusion extracellular to periplasm | L-Fucose 1-phosphate [extracellular space] ⇌ L-Fucose 1-phosphate [periplasm] | several | - | - | -
Fucose 1-phosphate transport via phosphate antiport, periplasmatic | L-Fucose 1-phosphate [periplasm] + 2 phosphate [cytosol] ⇌ L-Fucose 1-phosphate [cytosol] + 2 phosphate [periplasm] | several | - | - | -
L-fucose diffusion extracellular to periplasm | L-fucose [extracellular space] ⇌ L-fucose [periplasm] | several | - | - | -
L-fucose transport via proton symport (2 per proton), periplasmatic | 2 L-fucose [periplasm] + H+ [periplasm] ⇌ 2 L-fucose [cytosol] + H+ [cytosol] | several | - | - | -
Fumarate diffusion extracellular to periplasm | Fumarate [extracellular space] ⇌ Fumarate [periplasm] | several | - | - | -
Fumarate transport via proton symport (2 H), periplasmatic | Fumarate [periplasm] + 2 H+ [periplasm] → Fumarate [cytosol] + 2 H+ [cytosol] | several | - | - | -
fumarate reversible transport via symport, periplasmatic | Fumarate [periplasm] + H+ [periplasm] ⇌ Fumarate [cytosol] + H+ [cytosol] | several | - | - | -
D-Glucose 6-phosphate diffusion extracellular to periplasm | D-Glucose 6-phosphate [extracellular space] ⇌ D-Glucose 6-phosphate [periplasm] | several | - | - | -
Glucose-6-phosphate transport via phosphate antiport, periplasmatic | D-Glucose 6-phosphate [periplasm] + 2 phosphate [cytosol] → D-Glucose 6-phosphate [cytosol] + 2 phosphate [periplasm] | several | - | - | -
D-Galactonate diffusion extracellular to periplasm | D-Galactonate [extracellular space] ⇌ D-Galactonate [periplasm] | several | - | - | -
D-galactonate transport via proton symport, reversible, periplasmatic | D-Galactonate [periplasm] + H+ [periplasm] ⇌ D-Galactonate [cytosol] + H+ [cytosol] | several | - | - | -
D-Galactarate diffusion extracellular to periplasm | D-Galactarate [extracellular space] ⇌ D-Galactarate [periplasm] | several | - | - | -
galactarate transport in via proton symport, periplasmatic | D-Galactarate [periplasm] + H+ [periplasm] ⇌ D-Galactarate [cytosol] + H+ [cytosol] | several | - | - | -
galactitol diffusion extracellular to periplasm | galactitol [extracellular space] ⇌ galactitol [periplasm] | several | - | - | -
Galactitol transport via PEP:Pyr PTS, periplasmatic | galactitol [periplasm] + Phosphoenolpyruvate [cytosol] → Galactitol 1-phosphate [cytosol] + Pyruvate [cytosol] | several | - | - | -
galacturonate transport in via proton symport, periplasmatic | D-Galacturonate [cytosol] + H+ [cytosol] ⇌ D-Galacturonate [periplasm] + H+ [periplasm] | several | - | - | -
D-Galacturonate diffusion extracellular to periplasm | D-Galacturonate [extracellular space] ⇌ D-Galacturonate [periplasm] | several | - | - | -
D-Galactose diffusion extracellular to periplasm | D-Galactose [extracellular space] ⇌ D-Galactose [periplasm] | several | - | - | -
D-galactose transport via ABC system, periplasmatic | ATP [cytosol] + D-Galactose [periplasm] + H2O [cytosol] → ADP [cytosol] + D-Galactose [cytosol] + H+ [cytosol] + phosphate [cytosol] | several | 3.6.3.17 | - | -
D-Galactose Transport via Proton Symport, periplasmatic | D-Galactose [periplasm] + 2 H+ [periplasm] ⇌ D-Galactose [cytosol] + 2 H+ [cytosol] | several | - | - | -
D-Glucosamine diffusion extracellular to periplasm | D-Glucosamine [extracellular space] ⇌ D-Glucosamine [periplasm] | several | - | - | -
D-glucosamine transport via PEP:Pyr PTS, periplasmatic | D-Glucosamine [periplasm] + Phosphoenolpyruvate [cytosol] → D-Glucosamine 6-phosphate [cytosol] + Pyruvate [cytosol] | several | - | - | -
glucosamine transport (proton symport), periplasmatic | D-Glucosamine [periplasm] + H+ [periplasm] ⇌ D-Glucosamine [cytosol] + H+ [cytosol] | several | - | - | -
gamma-butyrobetaine transport, periplasmatic | gamma-butyrobetaine [cytosol] → gamma-butyrobetaine [periplasm] | several | - | - | -
glycolaldehyde diffusion extracellular to periplasm | glycolaldehyde [extracellular space] ⇌ glycolaldehyde [periplasm] | several | - | - | -
Glycoaldehydye reversible transport, periplasmatic | glycolaldehyde [periplasm] ⇌ glycolaldehyde [cytosol] | several | - | - | -
Glycocholate diffusion extracellular to periplasm | glycocholate [extracellular space] ⇌ glycocholate [periplasm] | several | - | - | -
D-gluconate diffusion extracellular to periplasm | D-gluconate [extracellular space] ⇌ D-gluconate [periplasm] | several | - | - | -
D-gluconate transport via proton symport, reversible, periplasmatic | D-gluconate [periplasm] + H+ [periplasm] ⇌ D-gluconate [cytosol] + H+ [cytosol] | several | - | - | -
D-glucarate(2-) diffusion extracellular to periplasm | D-glucarate(2-) [extracellular space] ⇌ D-glucarate(2-) [periplasm] | several | - | - | -
glucarate transport in via proton symport, periplasmatic | D-glucarate(2-) [periplasm] + H+ [periplasm] ⇌ D-glucarate(2-) [cytosol] + H+ [cytosol] | several | - | - | -
D-glucuronate diffusion extracellular to periplasm | D-glucuronate [extracellular space] ⇌ D-glucuronate [periplasm] | several | - | - | -
glucuronate transport in via proton symport, periplasmatic | D-glucuronate [periplasm] + H+ [periplasm] ⇌ D-glucuronate [cytosol] + H+ [cytosol] | several | - | - | -
D-glucose diffusion extracellular to periplasm | D-glucose [extracellular space] ⇌ D-glucose [periplasm] | several | - | - | -
D-glucose transport via ABC system, periplasmatic | ATP [cytosol] + D-glucose [periplasm] + H2O [cytosol] → ADP [cytosol] + D-glucose [cytosol] + H+ [cytosol] + phosphate [cytosol] | several | 3.6.3.17 | - | -
D-glucose transport via PEP:Pyr PTS, periplasmatic | D-glucose [periplasm] + Phosphoenolpyruvate [cytosol] → D-Glucose 6-phosphate [cytosol] + Pyruvate [cytosol] | several | - | - | -
D-glucose transport in via proton symport, periplasmatic | D-glucose [periplasm] + H+ [periplasm] → D-glucose [cytosol] + H+ [cytosol] | several | - | - | -
L-glutamine diffusion extracellular to periplasm | L-glutamine [extracellular space] ⇌ L-glutamine [periplasm] | several | - | - | -
L-glutamine transport via ABC system, periplasmatic | ATP [cytosol] + L-glutamine [periplasm] + H2O [cytosol] → ADP [cytosol] + L-glutamine [cytosol] + H+ [cytosol] + phosphate [cytosol] | several | 3.6.3.21 | - | -
L-glutamate diffusion extracellular to periplasm | L-glutamate [extracellular space] ⇌ L-glutamate [periplasm] | several | - | - | -
L-glutamate transport via ABC system, periplasmatic | ATP [cytosol] + L-glutamate [periplasm] + H2O [cytosol] → ADP [cytosol] + L-glutamate [cytosol] + H+ [cytosol] + phosphate [cytosol] | several | 3.6.3.21 | - | -
L-glutamate transport via proton symport, reversible, periplasmatic | L-glutamate [periplasm] + H+ [periplasm] ⇌ L-glutamate [cytosol] + H+ [cytosol] | several | - | - | -
Major Facilitator (Mfs) Tcdb:2.A.18.6.3, periplasmatic | L-glutamate [periplasm] + Sodium [periplasm] → L-glutamate [cytosol] + Sodium [cytosol] | several | - | - | -
Glycyl-L-asparagine diffusion extracellular to periplasm | Glycyl-L-asparagine [extracellular space] ⇌ Glycyl-L-asparagine [periplasm] | several | - | - | -
Glycyl-L-asparagine transport via ABC system, periplasmatic | ATP [cytosol] + Glycyl-L-asparagine [periplasm] + H2O [cytosol] → ADP [cytosol] + Glycyl-L-asparagine [cytosol] + H+ [cytosol] + phosphate [cytosol] | several | - | - | -
Glycyl-L-aspartate diffusion extracellular to periplasm | Glycyl-L-aspartate [extracellular space] ⇌ Glycyl-L-aspartate [periplasm] | several | - | - | -
Glycyl-L-aspartate transport via ABC system, periplasmatic | ATP [cytosol] + Glycyl-L-aspartate [periplasm] + H2O [cytosol] → ADP [cytosol] + Glycyl-L-aspartate [cytosol] + H+ [cytosol] + phosphate [cytosol] | several | - | - | -
glycine betaine diffusion extracellular to periplasm | glycine betaine [extracellular space] ⇌ glycine betaine [periplasm] | several | - | - | -
Glycine betaine transport via ABC system, periplasmatic | ATP [cytosol] + glycine betaine [periplasm] + H2O [cytosol] → ADP [cytosol] + glycine betaine [cytosol] + H+ [cytosol] + phosphate [cytosol] | several | - | - | -

Subsystem: Transport, periplasmatic